Energy metabolism in an organism or community that the file does not name
Subsystem of modelXML (gzelixir/AlgorithmMarket), a genome-scale metabolic model of an organism or community that the file does not name. It holds 38 reactions and 119 genes.

reaction | equation | compartment | EC | gene rule | PMID
FBA3: Sedoheptulose 1,7-bisphosphate D-glyceraldehyde-3-phosphate-lyase | Sedoheptulose 1,7-bisphosphate <-> D-Erythrose 4-phosphate + Glyceraldehyde 3-phosphate | cytoplasm | 4.1.2.13 | A1352 or A0010 | -
GAPD_NADP: glyceraldehyde-3-phosphate dehydrogenase (NADP) (phosphorylating) | H+ + NADPH + 3-Phospho-D-glyceroyl phosphate -> NADP+ + Phosphate + Glyceraldehyde 3-phosphate | cytoplasm | 1.2.1.13 | A0106 | -
HSAT: Acetyl-CoA:L-homoserine O-acetyltransferase | Acetyl-CoA + L-Homoserine <-> CoA + O-Acetyl-L-homoserine | cytoplasm | 2.3.1.31 | - | -
MTHFD: methylenetetrahydrofolate dehydrogenase (NADP) | NADP+ + 5,10-Methylenetetrahydrofolate <-> NADPH + 5,10-Methenyltetrahydrofolate | cytoplasm | 1.5.1.5 | A0889 | -
MTHFC: methenyltetrahydrofolate cyclohydrolase | H2O + 5,10-Methenyltetrahydrofolate <-> H+ + 10-Formyltetrahydrofolate | cytoplasm | 3.5.4.9 | A0889 | -
MTHFR1: 5,10-methylenetetrahydrofolate reductase (NADP) | 2 H+ + NADPH + 5,10-Methylenetetrahydrofolate -> NADP+ + 5-Methyltetrahydrofolate | cytoplasm | 1.5.1.20 | A0038 | -
PAPSR: phosphoadenylyl-sulfate reductase (thioredoxin) | 3'-Phosphoadenylyl sulfate + Reduced thioredoxin -> 2 H+ + Adenosine 3',5'-bisphosphate + Sulfite + Oxidized thioredoxin | cytoplasm | 1.8.4.8 | A1497 | -
BPNT: 3',5'-bisphosphate nucleotidase | H2O + Adenosine 3',5'-bisphosphate -> Phosphate + AMP | cytoplasm | 3.1.3.7 | A0034 | -
FDSULR: ferredoxin-sulfite reductase | 7 H+ + 6 ferredoxin (reduced form, [2Fe-2S] type) + Sulfite -> 3 H2O + Hydrogen sulfide + 6 ferredoxin (oxidixed form, [2Fe-2S] type | cytoplasm | 1.8.7.1 | A2629 | -
PSIR_CYC: Photosystem I Reaction (cytochrome c6) | 4 cytochrome c6 (reduced form) (thylakoid lumen) [thylakoid lumen] + 4 Photosystem II photon [extracellular] + 4 ferredoxin (oxidixed form, [2Fe-2S] type [cytoplasm] -> 4 cytochrome c6 (oxidized form) (thylakoid lumen) [thylakoid lumen] + 4 ferredoxin (reduced form, [2Fe-2S] type) [cytoplasm] | several | - | A1961 and A1962 and A1589 and A0682 and A1393 and A1008 and A2621 and A1009 and A2401 and A2620 and A1834 | -
PQCYCOR: plastoquinone:cytochrome c oxidoreductase | 2 cytochrome c6 (oxidized form) (thylakoid lumen) [thylakoid lumen] + plastoquinol-9 (thylakoid membrane) [thylakoid membrane] -> 2 H+ [thylakoid lumen] + 2 cytochrome c6 (reduced form) (thylakoid lumen) [thylakoid lumen] + plastoquinone-9 (thylakoid membrane) [thylakoid membrane] | several | - | A0842 and A0841 and A1910 and (A1909 or G0076) and A1311 and A0374 | -
COX_CYCtlm: cytochrome c oxidase (cytochrome c6) | 4 H+ [cytoplasm] + 0.5 O2 [cytoplasm] + 2 cytochrome c6 (reduced form) (thylakoid lumen) [thylakoid lumen] -> H2O [cytoplasm] + 2 H+ [thylakoid lumen] + 2 cytochrome c6 (oxidized form) (thylakoid lumen) [thylakoid lumen] | several | - | (A1162 or A0727) and (A1163 or A0726) and (A1164 or A0725) and (A0167 or A2391) | -
FDPQ: Cyclic reaction (ferredoxin:plastoquinol) | 2 H+ [cytoplasm] + plastoquinone-9 (thylakoid membrane) [thylakoid membrane] + 2 ferredoxin (reduced form, [2Fe-2S] type) [cytoplasm] -> plastoquinol-9 (thylakoid membrane) [thylakoid membrane] + 2 ferredoxin (oxidixed form, [2Fe-2S] type [cytoplasm] | several | - | - | -
PSIIR: photosystem II reaction | 4 H+ [cytoplasm] + 2 plastoquinone-9 (thylakoid membrane) [thylakoid membrane] + 2 H2O [thylakoid lumen] + 4 Photosystem II photon [extracellular] -> 4 H+ [thylakoid lumen] + 2 plastoquinol-9 (thylakoid membrane) [thylakoid membrane] + O2 [thylakoid lumen] | several | - | (A1418 or A0157 or A2164) and A1759 and A1559 and (A1560 or A2199) and A0230 and A0231 and A0808 and A0233 and A2779 and A0232 and A2151 and A0269 and A1303 and A0957 and A0322 and A0112 and A1347 and A1258 and A1312 and A2533 | -
NADHPQ9tlm: NADH dehydrogenase (plastoquinone-9 and 4 protons) | 5 H+ [cytoplasm] + NADH [cytoplasm] + plastoquinone-9 (thylakoid membrane) [thylakoid membrane] -> 4 H+ [thylakoid lumen] + NAD+ [cytoplasm] + plastoquinol-9 (thylakoid membrane) [thylakoid membrane] | several | 1.6.5.3 | (A0926 and A2547 and A2748 and A2000 and A0923 and A0854 and A0924 and A2541 and A0925 and A2750 and A2749 and A0560 and A2094 and A1143 and A0569) or (A0926 and A2547 and A2748 and A1973 and A0923 and A0854 and A0924 and A2541 and A0925 and A2750 and A2749 and A0560 and A2094 and A1143 and A0569) | -
NADPHPQ9tlm: NADPH dehydrogenase (plastoquinone-9 and 4 protons) | 5 H+ [cytoplasm] + NADPH [cytoplasm] + plastoquinone-9 (thylakoid membrane) [thylakoid membrane] -> 4 H+ [thylakoid lumen] + NADP+ [cytoplasm] + plastoquinol-9 (thylakoid membrane) [thylakoid membrane] | several | 1.6.5.3 | A0926 and A2547 and A2748 and (A2000 or A1973) and A0923 and A0854 and A0924 and A2541 and A0925 and A2750 and A2749 and A0560 and A2094 and A1143 and A0569 | -
NADH_PQ9tlm: NADH dehydrogenase type II (no proton pump) | H+ [cytoplasm] + NADH [cytoplasm] + plastoquinone-9 (thylakoid membrane) [thylakoid membrane] -> NAD+ [cytoplasm] + plastoquinol-9 (thylakoid membrane) [thylakoid membrane] | several | 1.6.5.3 | A2311 or A2744 or A2120 | -
NDH1_3: co2 uptake | 3 H+ [cytoplasm] + H2O [cytoplasm] + NADPH [cytoplasm] + plastoquinone-9 (thylakoid membrane) [thylakoid membrane] + CO2 [cytoplasm] -> NADP+ [cytoplasm] + Bicarbonate [cytoplasm] + 3 H+ [thylakoid lumen] + plastoquinol-9 (thylakoid membrane) [thylakoid membrane] | several | - | A0926 and A2547 and A2748 and A0173 and A0923 and A0172 and A0924 and A2541 and A0925 and A2750 and A2749 and A0560 and A2094 and A1143 and A0569 and A0174 | -
CYNS: Cyanate hydratase | cyanate + Bicarbonate + H+ <-> carbamate + CO2 | cytoplasm | 4.2.1.104 | A0643 or A0863 | -
NTRARFDX: Nitrate reductase-ferredoxin | 2 H+ + Nitrate + 2 ferredoxin (reduced form, [2Fe-2S] type) -> H2O + Nitrite + 2 ferredoxin (oxidixed form, [2Fe-2S] type | cytoplasm | 1.7.7.2 | A1314 | -
NTRIRFDX: nitrite reductase-ferredoxin | 8 H+ + Nitrite + 6 ferredoxin (reduced form, [2Fe-2S] type) -> 2 H2O + Ammonium + 6 ferredoxin (oxidixed form, [2Fe-2S] type | cytoplasm | 1.7.7.1 | A1827 | -
FDNOR1: ferredoxin-NADP reductase | H+ + NADP+ + 2 ferredoxin (reduced form, [2Fe-2S] type) -> NADPH + 2 ferredoxin (oxidixed form, [2Fe-2S] type | cytoplasm | 1.18.1.2 | (A0624 and A0853) or (A2192 and A0853) or (A2325 and A0853) or (A2675 and A0853) | -
PRKIN: Phosphoribulokinase | ATP + D-Ribulose 5-phosphate -> H+ + ADP + D-Ribulose 1,5-bisphosphate | cytoplasm | 2.7.1.19 | A2665 or A2857 | -
SBP: sedoheptulose-bisphosphatase | H2O + Sedoheptulose 1,7-bisphosphate -> Phosphate + Sedoheptulose 7-phosphate | cytoplasm | 3.1.3.37 | A1301 | -
FOS: 4-hydroxyphenylpyruvate:5-amino-6-(D-ribitylamino)uracil 4-hydroxybenzyltransferase | 4-hydroxyphenylpyruvate + 4-(1-D-Ribitylamino)-5-aminouracil + 2 S-Adenosyl-L-methionine + H2O -> 7,8-didemethyl-8-hydroxy-5-deazariboflavin + 2 L-Methionine + 2 5'-Deoxyadenosine + oxalate + Ammonium + 3 H+ | cytoplasm | 2.5.1.77 | A1417 and A1920 | -
SHGD: Shydroxymethylglutahione dehydrogenase | S-(hydroxymethyl)glutathione + NAD+ <-> S-formylglutathione + NADH + H+ | cytoplasm | 1.1.1.284 | A0868 | -
SFGH: S-formylglutathione hydrolase | S-formylglutathione + H2O <-> Reduced glutathione + Formate + H+ | cytoplasm | 3.1.2.12 | A0869 | -
FDNOR2: ferredoxin-NADP reductase | H+ + NADP+ + 2 ferrodoxin (reduced form 4:2) -> NADPH + 2 ferrodoxin (oxidized form 4:2) | cytoplasm | 1.18.1.2 | (A0624 and A0853) or (A2192 and A0853) or (A2325 and A0853) or (A2675 and A0853) | -
ATPS14Rtlm: ATP synthase (four protons for 1 ATP) | Phosphate [cytoplasm] + ADP [cytoplasm] + 4 H+ [thylakoid lumen] <-> 3 H+ [cytoplasm] + H2O [cytoplasm] + ATP [cytoplasm] | several | 3.6.3.14 | (A0750 or G0145) and (A0749 or G0144) and (A0733 or G0152) and (A0734 or G0151) and A0735 and (A0736 or A0737 or G0150) and (A0738 or G0149) and (A0739 or G0148) and (A0740 or G0146) | -
PPIK: polyphosphate kinase | Diphosphate + ATP -> ADP + Inorganic triphosphate | cytoplasm | - | A2425 | -
HCO3E: carbonate dehydratase (HCO3 equilibration reaction) | H2O + CO2 <-> H+ + Bicarbonate | carboxysome | 4.2.1.1 | A1997 or A1096 | -
ATPS14Rcpm: ATP synthase (four protons for 1 ATP) | Phosphate [cytoplasm] + ADP [cytoplasm] + 4 H+ (periplasmic space) [periplasmic space] <-> 3 H+ [cytoplasm] + H2O [cytoplasm] + ATP [cytoplasm] | several | 3.6.3.14 | (A0750 or G0145) and (A0749 or G0144) and (A0733 or G0152) and (A0734 or G0151) and A0735 and (A0736 or A0737 or G0150) and (A0738 or G0149) and (A0739 or G0148) and (A0740 or G0146) | -
COX_CYCcpm: cytochrome c oxidase (cytochrome c6) | 4 H+ [cytoplasm] + 0.5 O2 (periplasmic space) [periplasmic space] + 2 cytochrome c6 (reduced form) (periplasmic space) [periplasmic space] -> H2O (periplasmic space) [periplasmic space] + 2 H+ (periplasmic space) [periplasmic space] + 2 cytochrome c6 (oxidized form) (periplasmic space) [periplasmic space] | several | - | (A1162 or A0727) and (A1163 or A0726) and (A1164 or A0725) and (A0167 or A2391) | -
PQCYCORcpm: plastoquinone:cytochrome c oxidoreductase (cytoplasm) | 2 cytochrome c6 (oxidized form) (periplasmic space) [periplasmic space] + plastoquinol-9 (cytoplasmic membrane) [cytoplasmic membrane] -> 2 H+ (periplasmic space) [periplasmic space] + 2 cytochrome c6 (reduced form) (periplasmic space) [periplasmic space] + plastoquinone-9 (cytoplasmic membrane) [cytoplasmic membrane] | several | - | A0842 and A0841 and A1910 and (A1909 or G0076) and A1311 and A0374 | -
NADHPQ9cpm: NADH dehydrogenase (plastoquinone-9 and 4 protons) | 5 H+ [cytoplasm] + NADH [cytoplasm] + plastoquinone-9 (cytoplasmic membrane) [cytoplasmic membrane] -> 4 H+ (periplasmic space) [periplasmic space] + NAD+ [cytoplasm] + plastoquinol-9 (cytoplasmic membrane) [cytoplasmic membrane] | several | - | (A0926 and A2547 and A2748 and A2000 and A0923 and A0854 and A0924 and A2541 and A0925 and A2750 and A2749 and A0560 and A2094 and A1143 and A0569) or (A0926 and A2547 and A2748 and A1973 and A0923 and A0854 and A0924 and A2541 and A0925 and A2750 and A2749 and A0560 and A2094 and A1143 and A0569) | -
NADPHPQ9cpm: NADPH dehydrogenase (plastoquinone-9 and 4 protons) | 5 H+ [cytoplasm] + NADPH [cytoplasm] + plastoquinone-9 (cytoplasmic membrane) [cytoplasmic membrane] -> 4 H+ (periplasmic space) [periplasmic space] + NADP+ [cytoplasm] + plastoquinol-9 (cytoplasmic membrane) [cytoplasmic membrane] | several | - | A0926 and A2547 and A2748 and (A2000 or A1973) and A0923 and A0854 and A0924 and A2541 and A0925 and A2750 and A2749 and A0560 and A2094 and A1143 and A0569 | -
NADH_PQ9cpm: NADH dehydrogenase type II (no proton pump) | H+ [cytoplasm] + NADH [cytoplasm] + plastoquinone-9 (cytoplasmic membrane) [cytoplasmic membrane] -> NAD+ [cytoplasm] + plastoquinol-9 (cytoplasmic membrane) [cytoplasmic membrane] | several | - | A2311 or A2744 or A2120 | -
NDH1_4: co2 uptake | 3 H+ [cytoplasm] + H2O [cytoplasm] + NADPH [cytoplasm] + plastoquinone-9 (cytoplasmic membrane) [cytoplasmic membrane] + CO2 [cytoplasm] -> NADP+ [cytoplasm] + Bicarbonate [cytoplasm] + 3 H+ (periplasmic space) [periplasmic space] + plastoquinol-9 (cytoplasmic membrane) [cytoplasmic membrane] | several | - | A0926 and A2547 and A2748 and A1806 and A0923 and A1805 and A0924 and A2541 and A0925 and A2750 and A2749 and A0560 and A2094 and A1143 and A0569 and A1807 | -

Genes: A0034, A1352, A0010, A2629, A0106, A0889, A0038, A1314, A1827, A1497, A2665, A2857, A1301, A0643, A0863, A1417, A1920, A0869, A0868, A0624, A0853, A2192, A2325, A2675, A0842, A0841, A1910, A1909, G0076, A1311, A0374, A1418, A0157, A2164, A1759, A1559, A1560, A2199, A0230, A0231, A0808, A0233, A2779, A0232, A2151, A0269, A1303, A0957, A0322, A0112, A1347, A1258, A1312, A2533, A1961, A1962, A1589, A0682, A1393, A1008, A2621, A1009, A2401, A2620, A1834, A0750, G0145, A0749, G0144, A0733, G0152, A0734, G0151, A0735, A0736, A0737, G0150, A0738, G0149, A0739, G0148, A0740, G0146, A0926, A2547, A2748, A2000, A0923, A0854, A0924, A2541, A0925, A2750, A2749, A0560, A2094, A1143, A0569, A1973, A2311, A2744, A2120, A1162, A0727, A1163, A0726, A1164, A0725, A0167, A2391, A2425, A1806, A1805, A1807, A0173, A0172, A0174, A1997, A1096